pyruvate fermentation to ethanol I in Roseicyclus elongatus
Subsystem of Roseibacterium-elongatum (paromita98/RECONSTRUCTION-OF-GENOME-SCALE-METABOLIC-MODEL), a genome-scale metabolic model of Roseicyclus elongatus. It holds 19 reactions and 1 gene.

- NAD + Ethanol <=> H+ + NADH + Acetaldehyde in the cytosol. Ethanol:NAD+ oxidoreductase (EC 1.1.1.1), no gene assigned.
- NAD + CoA + Acetaldehyde <=> H+ + NADH + Acetyl-CoA in the cytosol. acetaldehyde:NAD+ oxidoreductase (CoA-acetylating) (EC 1.2.1.10), no gene assigned.
- NAD + Glycerol <=> H+ + NADH + D-Glyceraldehyde in the cytosol. Glycerol:NAD+ oxidoreductase (EC 1.1.1.1), no gene assigned.
- NAD + CoA + Butanal <=> H+ + NADH + Butyryl-CoA in the cytosol. butanal:NAD+ oxidoreductase (CoA-acylating) (EC 1.2.1.10), no gene assigned.
- NAD + Retinol <=> H+ + NADH + Retinal in the cytosol. Retinol:NAD+ oxidoreductase (EC 1.1.1.105), encoded by NZ_CP004372_1_1499462_1498662.
- H+ + NADH + Propanal <=> NAD + Optal in the cytosol. Propane-1,3-diol:NAD+ 1-oxidoreductase (EC 1.1.1.1), no gene assigned.
- NAD + 2-phenylethanol <=> H+ + NADH + alpha-Tolualdehyde in the cytosol. Phenylethylalcohol:NAD+ oxidoreductase (EC 1.1.1.1), no gene assigned.
- NAD + Tyrosol <=> H+ + NADH + 4-Hydroxyphenylacetaldehyde in the cytosol. 4-Hydroxyphenylethanol:NAD+ oxidoreductase (EC 1.1.1.1), no gene assigned.
- NAD + 5beta-Cholestane-3alpha,7alpha,26-triol <=> H+ + NADH + 3alpha,7alpha-Dihydroxy-5beta-cholestan-26-al in the cytosol. rxn03282 (EC 1.1.1.1), no gene assigned.
- NAD + 3,4-Dihydroxyphenylethyleneglycol <=> H+ + NADH + 3,4-Dihydroxymandelaldehyde in the cytosol. 3,4-Dihydroxyphenylethyleneglycol:NAD+ oxidoreductase (EC 1.1.1.1), no gene assigned.
- NAD + Isoamyl alcohol <=> H+ + NADH + 3-Methylbutanal in the cytosol. 3-Methylbutanol:NAD(P) oxidoreductase (EC 1.1.1.1), no gene assigned.
- NAD + 1-Naphthalenemethanol <=> H+ + NADH + 1-Naphthaldehyde in the cytosol. 1-hydroxymethylnaphthalene:NAD+ oxidoreductase (EC 1.1.1.1), no gene assigned.
- NAD + (2-Naphthyl)methanol <=> H+ + NADH + 2-Naphthaldehyde in the cytosol. (2-naphthyl)methanol:NAD+ oxidoreductase (EC 1.1.1.1), no gene assigned.
- H+ + NADH + Chloral hydrate => H2O + NAD + Trichloroethanol in the cytosol. Trichloroethanol:NAD+ oxidoreductase (EC 1.1.1.1), no gene assigned.
- H+ + NADH + Aldophosphamide <=> NAD + Alcophosphamide in the cytosol. alcophosphamide:NAD+ oxidoreductase (EC 1.1.1.1), no gene assigned.
- NAD + 2-Phenyl-1,3-propanediol monocarbamate <=> H+ + NADH + 3-Carbamoyl-2-phenylpropionaldehyde in the cytosol. 2-phenyl-1,3-propanediol monocarbamate:NAD+ oxidoreductase (EC 1.1.1.1), no gene assigned.
- NAD + 4-Hydroxy-5-phenyltetrahydro-1,3-oxazin-2-one <=> H+ + NADH + 5-Phenyl-1,3-oxazinane-2,4-dione in the cytosol. 4-hydroxy-5-phenyltetrahydro-1,3-oxazin-2-one:NAD+ oxidoreductase (EC 1.1.1.1), no gene assigned.
- NAD + trans-3-Chloro-2-propene-1-ol <=> H+ + NADH + 3-Chloroallyl aldehyde in the cytosol. trans-3-Chloro-2-propene-1-ol:NAD+ oxidoreductase (EC 1.1.1.1), no gene assigned.
- NAD + cis-3-Chloro-2-propene-1-ol <=> H+ + NADH + cis-3-Chloroallyl aldehyde in the cytosol. cis-3-Chloro-2-propene-1-ol:NAD+ oxidoreductase (EC 1.1.1.1), no gene assigned.